Pyruvate metabolism II: acetyl-CoA, acetogenesis from pyruvate in Shewanella putrefaciens
Subsystem of Shewanella_putrefaciens_CN-32_SEED_model (yw595/SEED), a genome-scale metabolic model of Shewanella putrefaciens. It holds 4 reactions and 5 genes.

reaction | equation | compartment | EC | gene rule | PMID
2-(alpha-Hydroxyethyl)thiamine diphosphate:lipoamide | Lipoamide + 2-Hydroxyethyl-ThPP <=> TPP + S-Acetyldihydrolipoamide | cytosol | 1.2.4.1 | peg.3589 | -
acetyl-CoA:enzyme N6-(dihydrolipoyl)lysine S-acetyltransferase | Acetyl-CoA + Dihydrolipoamide <=> CoA + S-Acetyldihydrolipoamide | cytosol | 2.3.1.12 | peg.3588 | -
Acetaldehyde:NAD+ oxidoreductase | H2O + NAD + Acetaldehyde => NADH + Acetate + 2 H+ | cytosol | 1.2.1.5 | (peg.3127) or (peg.370) | -
Acetyl phosphate phosphohydrolase | H2O + Acetylphosphate => Phosphate + Acetate + 2 H+ | cytosol | 3.6.1.7 | peg.2266 | -